A KEGG organism pathway
Organism: Magallana gigas (Pacific oyster) (Eukaryotes > Animals > other Protostomes > Mollusks) (part 5 of 11)
Genes are placed on KEGG's reference pathway by orthology. The organism may not use every step.

Reaction sequence 79 (genes listed for only part of it)
* Alternative to step 5: Glyoxylate <=> Glycine. L-Alanine + Glyoxylate <=> Pyruvate + Glycine (R00369, EC 2.6.1.44). Catalysed by alanine-glyoxylate transaminase / (R)-3-amino-2-methylpropionate-pyruvate transaminase: 105338391; alanine-glyoxylate transaminase / serine-glyoxylate transaminase / serine-pyruvate transaminase: 105331916.
6) Glycine <=> L-Serine. Reaction R00945 (105323187, 105333843), as in step 1 of reaction sequence 29.
7) L-Serine + Glyoxylate <=> Hydroxypyruvate + Glycine (R00588, EC 2.6.1.45). Catalysed by alanine-glyoxylate transaminase / serine-glyoxylate transaminase / serine-pyruvate transaminase: 105331916.
8) Hydroxypyruvate <=> D-Glycerate. D-Glycerate + NAD+ <=> Hydroxypyruvate + NADH + H+ (R01388, EC 1.1.1.81). Catalysed by glyoxylate/hydroxypyruvate reductase: 105336882, 105338913, 105340243, 105341870, 105343645. Alternatively: D-Glycerate + NADP+ <=> Hydroxypyruvate + NADPH + H+ (R01392, EC 1.1.1.79, 1.1.1.81). Catalysed by glyoxylate/hydroxypyruvate reductase: 105336882, 105338913, 105340243, 105341870, 105343645.
9) D-Glycerate <=> 3-Phospho-D-glycerate. Reaction R01514. No gene is listed for this step.
10) From the product of step 7: Glycine <=> Ammonia. Reaction R01221 (105333668, 105339502, 105333231, 117685666, 105338616), as in step 4 of reaction sequence 43.

Reaction sequence 80 (genes listed for only part of it)
1) (GlcNAc)3 (Man)5 (Asn)1 <=> (GlcNAc)3 (Man)3 (Asn)1. G00013 + 2 H2O <=> G00014 + 2 alpha-D-Mannose (R05984, EC 3.2.1.114). Catalysed by alpha-mannosidase II: 105331810, 105332200, 105341572, 105343542, 117687453.
2) (GlcNAc)3 (Man)3 (Asn)1 <=> (GlcNAc)4 (Man)3 (Asn)1. UDP-N-acetyl-D-glucosamine + G00014 <=> UDP + G00015 (R05985, EC 2.4.1.143). Catalysed by alpha-1,6-mannosyl-glycoprotein beta-1,2-N-acetylglucosaminyltransferase: 105331306.
3) (GlcNAc)4 (Man)3 (Asn)1 <=> (GlcNAc)5 (Man)3 (Asn)1. Reaction R05986. No gene is listed for this step.
4) From the product of step 2: (GlcNAc)4 (Man)3 (Asn)1 <=> (GlcNAc)5 (Man)3 (Asn)1. UDP-N-acetyl-D-glucosamine + G00015 <=> UDP + G00020 (R05987, EC 2.4.1.145). Catalysed by alpha-1,3-mannosylglycoprotein beta-1,4-N-acetylglucosaminyltransferase A/B: 105335235.
5) (GlcNAc)5 (Man)3 (Asn)1 <=> (GlcNAc)6 (Man)3 (Asn)1. UDP-N-acetyl-D-glucosamine + G00020 <=> UDP + G00021 (R05991, EC 2.4.1.155). Catalysed by alpha-1,3(6)-mannosylglycoprotein beta-1,6-N-acetyl-glucosaminyltransferase: 105330629.
6) (GlcNAc)6 (Man)3 (Asn)1 <=> (GlcNAc)7 (Man)3 (Asn)1. UDP-N-acetyl-D-glucosamine + G00021 <=> UDP + G00022 (R05992, EC 2.4.1.201). Catalysed by alpha-1,3-mannosylglycoprotein beta-1,4-N-acetylglucosaminyltransferase C: 105320882, 105324375, 105324376, 105325491, 105330470, 105338504, 105338576, 105340894, 105342679, 117680994, 117683793, 117683794, 117683795, 117683796.
7) From the product of step 2: (GlcNAc)4 (Man)3 (Asn)1 <=> Core fucose. GDP-L-fucose + G00015 <=> GDP + Core fucose (R05988, EC 2.4.1.68). Catalysed by glycoprotein 6-alpha-L-fucosyltransferase: 105346775.
8) Core fucose <=> (Gal)2 (GlcNAc)4 (LFuc)1 (Man)3 (Asn)1. 2 UDP-D-galactose + Core fucose <=> 2 UDP + G00017 (R05989, EC 2.4.1.38). Catalysed by beta-1,4-galactosyltransferase 1: 105325103, 105333755, 105341848, 105341851, 117684696; beta-1,4-galactosyltransferase 3: 105319220, 105323048.
9) (Gal)2 (GlcNAc)4 (LFuc)1 (Man)3 (Asn)1 <=> DS 3. Reaction R05990. No gene is listed for this step.

Reaction sequence 81 (genes listed for only part of it)
1) Heparan sulfate <=> (GlcA)2 (GlcN)1 (GlcNAc)1 (LIdoA)1 (S)4. Heparan sulfate + H2O <=> Heparan sulfate + G13034 (R07811, EC 3.2.1.166). Catalysed by heparanase: 105320771, 105335864.
2) (GlcA)2 (GlcN)1 (GlcNAc)1 (LIdoA)1 (S)4 <=> (GlcA)2 (GlcN)1 (GlcNAc)1 (LIdoA)1 (S)3. G13034 + H2O <=> G13035 + Sulfate (R07812, EC 3.1.6.13). Catalysed by iduronate 2-sulfatase: 105329839.
3) (GlcA)2 (GlcN)1 (GlcNAc)1 (LIdoA)1 (S)3 <=> (GlcA)2 (GlcN)1 (GlcNAc)1 (S)3. Reaction R07813. No gene is listed for this step.
4) (GlcA)2 (GlcN)1 (GlcNAc)1 (S)3 <=> (GlcA)2 (GlcN)1 (GlcNAc)1 (S)2. G13036 + H2O <=> G13037 + Sulfate (R07814, EC 3.10.1.1). Catalysed by N-sulfoglucosamine sulfohydrolase: 105339838.
5) (GlcA)2 (GlcN)1 (GlcNAc)1 (S)2 <=> (GlcA)2 (GlcNAc)2 (S)2. Acetyl-CoA + G13037 <=> CoA + G13038 (R07815, EC 2.3.1.78). Catalysed by heparan-alpha-glucosaminide N-acetyltransferase: 105341999, 105346373.
6) (GlcA)2 (GlcNAc)2 (S)2 <=> (GlcA)2 (GlcNAc)1 (S)2. G13038 + H2O <=> G13039 + N-Acetyl-D-glucosamine (R07816, EC 3.2.1.50). Catalysed by alpha-N-acetylglucosaminidase: 105318497.
7) (GlcA)2 (GlcNAc)1 (S)2 <=> (GlcA)2 (GlcNAc)1 (S)1. Reaction R07817. No gene is listed for this step.
8) (GlcA)2 (GlcNAc)1 (S)1 <=> (GlcA)1 (GlcNAc)1 (S)1. G13040 + H2O <=> G09660 + D-Glucuronate (R07818, EC 3.2.1.31). Catalysed by beta-glucuronidase: 105326584.
9) (GlcA)1 (GlcNAc)1 (S)1 <=> (GlcA)1 (GlcNAc)1. G09660 + H2O <=> G02632 + Sulfate (R07819, EC 3.1.6.14). Catalysed by N-acetylglucosamine-6-sulfatase: 105333379.

Reaction sequence 82
1) L-Glutamine <=> Carbamoyl phosphate. 2 ATP + L-Glutamine + HCO3- + H2O <=> 2 ADP + Orthophosphate + L-Glutamate + Carbamoyl phosphate (R00575, EC 6.3.5.5). Catalysed by carbamoyl-phosphate synthase / aspartate carbamoyltransferase / dihydroorotase: 105319299.
2) Carbamoyl phosphate <=> N-Carbamoyl-L-aspartate. Carbamoyl phosphate + L-Aspartate <=> Orthophosphate + N-Carbamoyl-L-aspartate (R01397, EC 2.1.3.2). Catalysed by carbamoyl-phosphate synthase / aspartate carbamoyltransferase / dihydroorotase: 105319299.
3) N-Carbamoyl-L-aspartate <=> (S)-Dihydroorotate. (S)-Dihydroorotate + H2O <=> N-Carbamoyl-L-aspartate (R01993, EC 3.5.2.3). Catalysed by carbamoyl-phosphate synthase / aspartate carbamoyltransferase / dihydroorotase: 105319299.
4) (S)-Dihydroorotate <=> Orotate. (S)-Dihydroorotate + Quinone <=> Orotate + Hydroquinone (R01868, EC 1.3.5.2). Catalysed by dihydroorotate dehydrogenase: 105339124.
5) Orotate + 5-Phospho-alpha-D-ribose 1-diphosphate <=> Orotidine 5'-phosphate. Orotidine 5'-phosphate + Diphosphate <=> Orotate + 5-Phospho-alpha-D-ribose 1-diphosphate (R01870, EC 2.4.2.10). Catalysed by uridine monophosphate synthetase: 105317500.
6) Orotidine 5'-phosphate <=> UMP. Orotidine 5'-phosphate <=> UMP + CO2 (R00965, EC 4.1.1.23). Catalysed by uridine monophosphate synthetase: 105317500.

Reaction sequence 83 (genes listed for only part of it)
1) Propanoyl-CoA <=> Propenoyl-CoA. Electron-transferring flavoprotein + Propanoyl-CoA <=> Reduced electron-transferring flavoprotein + Propenoyl-CoA (R04432, EC 1.3.8.1). Catalysed by butyryl-CoA dehydrogenase: 105344312. Alternatively: Propanoyl-CoA + Oxygen <=> Propenoyl-CoA + Hydrogen peroxide (R12356, EC 1.3.3.6). Catalysed by acyl-CoA oxidase: 105319409, 105325279, 105330585, 105339789, 105346656.
2) Propenoyl-CoA <=> 3-Hydroxypropionyl-CoA. 3-Hydroxypropionyl-CoA <=> Propenoyl-CoA + H2O (R03045, EC 4.2.1.17). Catalysed by enoyl-CoA hydratase: 105341094; enoyl-CoA hydratase / 3-hydroxyacyl-CoA dehydrogenase / 3,2-trans-enoyl-CoA isomerase: 105343896, 117683556; enoyl-CoA hydratase / long-chain 3-hydroxyacyl-CoA dehydrogenase: 105342066.
3) 3-Hydroxypropionyl-CoA <=> 3-Hydroxypropanoate. 3-Hydroxypropanoate + CoA <=> 3-Hydroxypropionyl-CoA + H2O (R03158, EC 3.1.2.4). Catalysed by 3-hydroxyisobutyryl-CoA hydrolase: 105332278.
4) 3-Hydroxypropanoate <=> 3-Oxopropanoate. Reaction R01608. No gene is listed for this step.
5) 3-Oxopropanoate <=> Acetyl-CoA. 3-Oxopropanoate + CoA + NAD+ <=> Acetyl-CoA + CO2 + NADH + H+ (R00705, EC 1.2.1.18, 1.2.1.27). Catalysed by malonate-semialdehyde dehydrogenase (acetylating) / methylmalonate-semialdehyde dehydrogenase: 105336766. Alternatively: 3-Oxopropanoate + CoA + NADP+ <=> Acetyl-CoA + CO2 + NADPH + H+ (R00706, EC 1.2.1.18). Catalysed by malonate-semialdehyde dehydrogenase (acetylating) / methylmalonate-semialdehyde dehydrogenase: 105336766.

Reaction sequence 84 (genes listed for only part of it)
1) UDP-glucose <=> UDP-glucuronate. UDP-glucose + H2O + 2 NAD+ <=> UDP-glucuronate + 2 NADH + 2 H+ (R00286, EC 1.1.1.22). Catalysed by UDPglucose 6-dehydrogenase: 105320318.
2) UDP-glucuronate <=> beta-D-Glucuronoside. Reaction R01383. No gene is listed for this step.
3) beta-D-Glucuronoside <=> D-Glucuronate. H2O + beta-D-Glucuronoside <=> D-Glucuronate + Alcohol (R01478, EC 3.2.1.31). Catalysed by beta-glucuronidase: 105326584.
4) D-Glucuronate <=> L-Gulonate. Reaction R01481. No gene is listed for this step.
5) L-Gulonate <=> 3-Dehydro-L-gulonate. L-Gulonate + NAD+ <=> 3-Dehydro-L-gulonate + NADH + H+ (R02640, EC 1.1.1.45). Catalysed by L-gulonate 3-dehydrogenase: 105330247, 105336911, 117690734, 117690735, 117690897.
6) 3-Dehydro-L-gulonate <=> L-Xylulose. Reaction R01905. No gene is listed for this step.
7) L-Xylulose <=> Xylitol. Xylitol + NADP+ <=> L-Xylulose + NADPH + H+ (R01904, EC 1.1.1.10). Catalysed by L-xylulose reductase: 105347776.
8) Xylitol <=> D-Xylulose. Xylitol + NAD+ <=> D-Xylulose + NADH + H+ (R01896, EC 1.1.1.14). Catalysed by L-iditol 2-dehydrogenase: 105322062, 105322428, 105324767.
9) D-Xylulose <=> D-Xylulose 5-phosphate. ATP + D-Xylulose <=> ADP + D-Xylulose 5-phosphate (R01639, EC 2.7.1.17). Catalysed by xylulokinase: 105332698.

Reaction sequence 85 (genes listed for only part of it)
1) (25S)-3alpha,7alpha,12alpha-Trihydroxy-5beta-cholestan-26-oyl-CoA <=> (24E)-3alpha,7alpha,12alpha-Trihydroxy-5beta-cholest-24-enoyl-CoA. Reaction R08735. No gene is listed for this step.
2) (24E)-3alpha,7alpha,12alpha-Trihydroxy-5beta-cholest-24-enoyl-CoA <=> (24R,25R)-3alpha,7alpha,12alpha,24-Tetrahydroxy-5beta-cholestanoyl-CoA. (24R,25R)-3alpha,7alpha,12alpha,24-Tetrahydroxy-5beta-cholestanoyl-CoA <=> (24E)-3alpha,7alpha,12alpha-Trihydroxy-5beta-cholest-24-enoyl-CoA + H2O (R04813, EC 4.2.1.107). Catalysed by (3R)-3-hydroxyacyl-CoA dehydrogenase / 3a,7a,12a-trihydroxy-5b-cholest-24-enoyl-CoA hydratase / enoyl-CoA hydratase 2: 105326295.
3) (24R,25R)-3alpha,7alpha,12alpha,24-Tetrahydroxy-5beta-cholestanoyl-CoA <=> 3alpha,7alpha,12alpha-Trihydroxy-5beta-24-oxocholestanoyl-CoA. (24R,25R)-3alpha,7alpha,12alpha,24-Tetrahydroxy-5beta-cholestanoyl-CoA + NAD+ <=> 3alpha,7alpha,12alpha-Trihydroxy-5beta-24-oxocholestanoyl-CoA + NADH + H+ (R04812, EC 1.1.1.-). Catalysed by (3R)-3-hydroxyacyl-CoA dehydrogenase / 3a,7a,12a-trihydroxy-5b-cholest-24-enoyl-CoA hydratase / enoyl-CoA hydratase 2: 105326295.
4) 3alpha,7alpha,12alpha-Trihydroxy-5beta-24-oxocholestanoyl-CoA <=> Choloyl-CoA. Propanoyl-CoA + Choloyl-CoA <=> CoA + 3alpha,7alpha,12alpha-Trihydroxy-5beta-24-oxocholestanoyl-CoA (R03719, EC 2.3.1.176). Catalysed by sterol carrier protein 2: 105320624, 105339056.
5) New starting compound: (25S)-3alpha,7alpha-Dihydroxy-5beta-cholestanoyl-CoA <=> (24E)-3alpha,7alpha-Dihydroxy-5beta-cholest-24-enoyl-CoA. Reaction R08740. No gene is listed for this step.
6) (24E)-3alpha,7alpha-Dihydroxy-5beta-cholest-24-enoyl-CoA <=> (24R,25R)-3alpha,7alpha,24-Trihydroxy-5beta-cholestanoyl-CoA. (24E)-3alpha,7alpha-Dihydroxy-5beta-cholest-24-enoyl-CoA + H2O <=> (24R,25R)-3alpha,7alpha,24-Trihydroxy-5beta-cholestanoyl-CoA (R04809, EC 4.2.1.107). Catalysed by (3R)-3-hydroxyacyl-CoA dehydrogenase / 3a,7a,12a-trihydroxy-5b-cholest-24-enoyl-CoA hydratase / enoyl-CoA hydratase 2: 105326295.
7) (24R,25R)-3alpha,7alpha,24-Trihydroxy-5beta-cholestanoyl-CoA <=> 3alpha,7alpha-Dihydroxy-5beta-24-oxocholestanoyl-CoA. (24R,25R)-3alpha,7alpha,24-Trihydroxy-5beta-cholestanoyl-CoA + NAD+ <=> 3alpha,7alpha-Dihydroxy-5beta-24-oxocholestanoyl-CoA + NADH + H+ (R04810, EC 1.1.1.-). Catalysed by (3R)-3-hydroxyacyl-CoA dehydrogenase / 3a,7a,12a-trihydroxy-5b-cholest-24-enoyl-CoA hydratase / enoyl-CoA hydratase 2: 105326295.
8) 3alpha,7alpha-Dihydroxy-5beta-24-oxocholestanoyl-CoA <=> Chenodeoxycholoyl-CoA. Propanoyl-CoA + Chenodeoxycholoyl-CoA <=> CoA + 3alpha,7alpha-Dihydroxy-5beta-24-oxocholestanoyl-CoA (R04811, EC 2.3.1.176). Catalysed by sterol carrier protein 2: 105320624, 105339056.

Reaction sequence 86 (genes listed for only part of it)
1) L-Glutamyl-tRNA(Glu) <=> (S)-4-Amino-5-oxopentanoate. Reaction R04109. No gene is listed for this step.
2) (S)-4-Amino-5-oxopentanoate <=> 5-Aminolevulinate. Reaction R02272. No gene is listed for this step.
3) 5-Aminolevulinate <=> Porphobilinogen. Reaction R00036 (105330983), as in step 2 of reaction sequence 16.
4) Porphobilinogen <=> Hydroxymethylbilane. Reaction R00084 (105326792, 105340121), as in step 3 of reaction sequence 16.
5) Hydroxymethylbilane <=> Uroporphyrinogen III. Reaction R03165 (105336067), as in step 4 of reaction sequence 16.
6) Uroporphyrinogen III <=> Coproporphyrinogen III. Reaction R03197 (105347428), as in step 5 of reaction sequence 16.
7) Coproporphyrinogen III <=> Coproporphyrin III. Coproporphyrinogen III + 3 Oxygen <=> Coproporphyrin III + 3 Hydrogen peroxide (R04178, EC 1.3.3.15). Catalysed by protoporphyrinogen/coproporphyrinogen III oxidase: 105327313.
8) Coproporphyrin III <=> Fe-coproporphyrin III. Fe-coproporphyrin III + 2 H+ <=> Coproporphyrin III + Fe2+ (R11329, EC 4.99.1.9). Catalysed by protoporphyrin/coproporphyrin ferrochelatase: 105329689, 117687564.
9) Fe-coproporphyrin III <=> Heme. Reaction R11522. No gene is listed for this step.

Reaction sequence 87 (genes listed for only part of it)
1) Pregnenolone <=> 17alpha-Hydroxypregnenolone. Reaction R03783 (105337314), as in step 1 of reaction sequence 36.
2) 17alpha-Hydroxypregnenolone <=> 17alpha-Hydroxyprogesterone. 17alpha-Hydroxypregnenolone + NAD+ <=> 17alpha-Hydroxyprogesterone + NADH + H+ (R03327, EC 1.1.1.145, 5.3.3.1). Catalysed by 3beta-hydroxy-Delta5-steroid dehydrogenase / steroid Delta-isomerase: 105321517, 105332656.
3) 17alpha-Hydroxyprogesterone <=> 5alpha-Pregnan-17alpha-ol-3,20-dione. 5alpha-Pregnan-17alpha-ol-3,20-dione + NADP+ <=> 17alpha-Hydroxyprogesterone + NADPH + H+ (R13215, EC 1.3.1.22). Catalysed by 3-oxo-5-alpha-steroid 4-dehydrogenase 1: 105342922, 105347041, 117690349.
4) 5alpha-Pregnan-17alpha-ol-3,20-dione <=> 5alpha-Pregnane-3alpha,17alpha-diol-20-one. 5alpha-Pregnan-17alpha-ol-3,20-dione + NADH + H+ <=> 5alpha-Pregnane-3alpha,17alpha-diol-20-one + NAD+ (R13216, EC 1.1.1.239). Catalysed by 17beta-estradiol 17-dehydrogenase / all-trans-retinol dehydrogenase (NAD+) / 3alpha(17beta)-hydroxysteroid dehydrogenase (NAD+): 105342862.
5) 5alpha-Pregnane-3alpha,17alpha-diol-20-one <=> Androsterone. 5alpha-Pregnane-3alpha,17alpha-diol-20-one + [Reduced NADPH---hemoprotein reductase] + Oxygen <=> Androsterone + Acetate + [Oxidized NADPH---hemoprotein reductase] + H2O (R13218, EC 1.14.14.32). Catalysed by steroid 17alpha-monooxygenase / 17alpha-hydroxyprogesterone deacetylase: 105337314.
6) Androsterone <=> Androstan-3alpha,17beta-diol. Reaction R13039 or R13219. No gene is listed for this step.
7) Androstan-3alpha,17beta-diol <=> Dihydrotestosterone. Androstan-3alpha,17beta-diol + NAD+ <=> Dihydrotestosterone + NADH + H+ (R04330, EC 1.1.1.239). Catalysed by 17beta-estradiol 17-dehydrogenase / all-trans-retinol dehydrogenase (NAD+) / 3alpha(17beta)-hydroxysteroid dehydrogenase (NAD+): 105342862.

Reaction sequence 88 (genes listed for only part of it)
1) L-Aspartate <=> Iminoaspartate. L-Aspartate + NAD+ <=> Iminoaspartate + NADH + H+ (R07410, EC 1.4.1.21). Catalysed by aspartate dehydrogenase: 105333864. Alternatively: L-Aspartate + NADP+ <=> Iminoaspartate + NADPH + H+ (R07407, EC 1.4.1.21). Catalysed by aspartate dehydrogenase: 105333864.
2) Iminoaspartate <=> Quinolinate. Reaction R04292. No gene is listed for this step.
3) Quinolinate <=> Nicotinate D-ribonucleotide. Reaction R03348 (105344717), as in step 7 of reaction sequence 17.
4) Nicotinate D-ribonucleotide <=> Deamino-NAD+. Reaction R03005 (105348192), as in step 8 of reaction sequence 17.
5) Deamino-NAD+ <=> NAD+. Reaction R00257 (105330718), as in step 9 of reaction sequence 17.

Reaction sequence 89 (genes listed for only part of it)
1) L-Tyrosine <=> 3,4-Dihydroxy-L-phenylalanine. L-Tyrosine + Oxygen <=> 3,4-Dihydroxy-L-phenylalanine + H2O (R00731, EC 1.14.18.1). Catalysed by tyrosinase: 105320011, 105329244. Alternatively: Tetrahydrobiopterin + L-Tyrosine + Oxygen <=> 3,4-Dihydroxy-L-phenylalanine + Dihydrobiopterin + H2O (R01815, EC 1.14.16.2). Catalysed by tyrosine 3-monooxygenase: 105337798, 117691858.
2) 3,4-Dihydroxy-L-phenylalanine <=> Dopamine. 3,4-Dihydroxy-L-phenylalanine <=> Dopamine + CO2 (R02080, EC 4.1.1.28). Catalysed by aromatic-L-amino-acid/L-tryptophan decarboxylase: 105320937, 105339411.
3) Dopamine <=> L-Noradrenaline. Dopamine + 2 Ascorbate + Oxygen <=> L-Noradrenaline + 2 Monodehydroascorbate + H2O (R02535, EC 1.14.17.1). Catalysed by dopamine beta-monooxygenase: 105321753, 105329831, 105337151, 105342404, 105344230, 105348387.
4) L-Noradrenaline <=> L-Adrenaline. Reaction R02533. No gene is listed for this step.

Reaction sequence 90
1) Octanoyl-[acp] <=> [Lipoyl-carrier protein E2]-N6-octanoyl-L-lysine. Octanoyl-[acp] + Lipoyl-carrier protein E2 <=> [Lipoyl-carrier protein E2]-N6-octanoyl-L-lysine + Acyl-carrier protein (R12427, EC 2.3.1.181). Catalysed by lipoyltransferase 1: 105324545.
2) [Lipoyl-carrier protein E2]-N6-octanoyl-L-lysine <=> Enzyme N6-(dihydrolipoyl)lysine. [Lipoyl-carrier protein E2]-N6-octanoyl-L-lysine + [Fe-S] cluster scaffold protein carrying a [4Fe-4S]2+ cluster + 2 S-Adenosyl-L-methionine + 2 Reduced [2Fe-2S] ferredoxin + 8 H+ <=> Enzyme N6-(dihydrolipoyl)lysine + [Fe-S] cluster scaffold protein + 2 Hydrogen sulfide + 4 Fe2+ + 2 L-Methionine + 2 5'-Deoxyadenosine + 2 Oxidized [2Fe-2S] ferredoxin (R12423, EC 2.8.1.8). Catalysed by lipoyl synthase: 105337754.
3) From the substrate of step 1: Octanoyl-[acp] <=> [Glycine cleavage system H]-N6-octanoyl-L-lysine. Reaction R12428 (105327650, 117690134), as in step 1 of reaction sequence 65.
4) [Glycine cleavage system H]-N6-octanoyl-L-lysine <=> Dihydrolipoylprotein. Reaction R12424 (105337754), as in step 2 of reaction sequence 65.

Reaction sequence 91 (genes listed for only part of it)
1) Ammonia <=> L-Glutamine. ATP + L-Glutamate + Ammonia <=> ADP + Orthophosphate + L-Glutamine (R00253, EC 6.3.1.2). Catalysed by glutamine synthetase: 105322262, 105322265, 105326221, 105326224, 105326835, 117690855.
2) L-Glutamine <=> Carbamoyl phosphate. Reaction R00575 (105319299), as in step 1 of reaction sequence 82.
3) Carbamoyl phosphate <=> L-Citrulline. Reaction R01398. No gene is listed for this step.
4) L-Citrulline <=> N-(L-Arginino)succinate. ATP + L-Citrulline + L-Aspartate <=> AMP + Diphosphate + N-(L-Arginino)succinate (R01954, EC 6.3.4.5). Catalysed by argininosuccinate synthase: 105329888.
5) N-(L-Arginino)succinate <=> L-Arginine. N-(L-Arginino)succinate <=> Fumarate + L-Arginine (R01086, EC 4.3.2.1). Catalysed by argininosuccinate lyase: 105324973.
6) L-Arginine <=> CO2 + Ammonia. Reaction R13308. No gene is listed for this step.

Reaction sequence 92 (genes listed for only part of it)
1) L-Tryptophan <=> 5-Hydroxy-L-tryptophan. Tetrahydrobiopterin + L-Tryptophan + Oxygen <=> 5-Hydroxy-L-tryptophan + Dihydrobiopterin + H2O (R01814, EC 1.14.16.4). Catalysed by tryptophan 5-monooxygenase: 105336312.
2) 5-Hydroxy-L-tryptophan <=> Serotonin. 5-Hydroxy-L-tryptophan <=> Serotonin + CO2 (R02701, EC 4.1.1.28). Catalysed by aromatic-L-amino-acid/L-tryptophan decarboxylase: 105320937, 105339411.
3) Serotonin <=> N-Acetylserotonin. Reaction R02911. No gene is listed for this step.
4) N-Acetylserotonin <=> Melatonin. S-Adenosyl-L-methionine + N-Acetylserotonin <=> S-Adenosyl-L-homocysteine + Melatonin (R03130, EC 2.1.1.4). Catalysed by acetylserotonin O-methyltransferase: 105326542.

Reaction sequence 93 (genes listed for only part of it)
1) Betaine <=> N,N-Dimethylglycine. Reaction R13016. No gene is listed for this step.
2) N,N-Dimethylglycine <=> Sarcosine. Reaction R01564 or R01565 or R13028. No gene is listed for this step.
3) Sarcosine <=> Glycine. Sarcosine + H2O + Oxygen <=> Glycine + Formaldehyde + Hydrogen peroxide (R00610, EC 1.5.3.1). Catalysed by sarcosine oxidase / L-pipecolate oxidase: 105321531, 105321532, 105328860, 105328862.
4) Glycine <=> L-Serine. Reaction R00945 (105323187, 105333843), as in step 1 of reaction sequence 29.
5) L-Serine <=> Pyruvate. L-Serine <=> Pyruvate + Ammonia (R00220, EC 4.3.1.17, 4.3.1.19). Catalysed by threonine dehydratase: 105331397; L-serine/L-threonine ammonia-lyase: 105345373, 105345374.

Reaction sequence 94 (genes listed for only part of it)
1) Progesterone <=> 17alpha-Hydroxyprogesterone. Progesterone + [Reduced NADPH---hemoprotein reductase] + Oxygen <=> 17alpha-Hydroxyprogesterone + [Oxidized NADPH---hemoprotein reductase] + H2O (R02211, EC 1.14.14.19). Catalysed by steroid 17alpha-monooxygenase / 17alpha-hydroxyprogesterone deacetylase: 105337314.
2) 17alpha-Hydroxyprogesterone <=> 11-Deoxycortisol. Reaction R03326. No gene is listed for this step.
3) 11-Deoxycortisol <=> Cortisol. Reaction R02843. No gene is listed for this step.
4) Cortisol <=> Cortisone. Cortisol + NADP+ <=> Cortisone + NADPH + H+ (R02836, EC 1.1.1.146). Catalysed by corticosteroid 11-beta-dehydrogenase isozyme 1: 105339932.

Reaction sequence 95 (genes listed for only part of it)
1) Cholic acid <=> Choloyl-CoA. Reaction R02794. No gene is listed for this step.
2) Choloyl-CoA <=> Taurocholate. Choloyl-CoA + Taurine <=> CoA + Taurocholate (R03720, EC 2.3.1.65). Catalysed by bile acid-CoA:amino acid N-acyltransferase: 105328098.
3) From the product of step 1: Choloyl-CoA <=> Glycocholate. Choloyl-CoA + Glycine <=> CoA + Glycocholate (R03718, EC 2.3.1.65). Catalysed by bile acid-CoA:amino acid N-acyltransferase: 105328098.

Reaction sequence 96 (genes listed for only part of it)
1) N-Acylsphingosine <=> Galactosylceramide. Reaction R01500. No gene is listed for this step.
2) Galactosylceramide <=> Sulfatide. 3'-Phosphoadenylyl sulfate + Galactosylceramide <=> Adenosine 3',5'-bisphosphate + Sulfatide (R04017, EC 2.8.2.11). Catalysed by galactosylceramide sulfotransferase: 105326196, 105338589, 105341335.
3) New starting compound: 1-Alkyl-2-acylglycerol <=> Galactosyl-1-alkyl-2-acylglycerol. Reaction R10804. No gene is listed for this step.
4) Galactosyl-1-alkyl-2-acylglycerol <=> Seminolipid. 3'-Phosphoadenylyl sulfate + Galactosyl-1-alkyl-2-acylglycerol <=> Adenosine 3',5'-bisphosphate + Seminolipid (R10805, EC 2.8.2.11). Catalysed by galactosylceramide sulfotransferase: 105326196, 105338589, 105341335.

Reaction sequence 97 (genes listed for only part of it)
1) Phosphatidate <=> CDP-diacylglycerol. CTP + Phosphatidate <=> Diphosphate + CDP-diacylglycerol (R01799, EC 2.7.7.41). Catalysed by phosphatidate cytidylyltransferase: 105320311.
2) CDP-diacylglycerol <=> Phosphatidylserine. Reaction R01800. No gene is listed for this step.
3) Phosphatidylserine <=> Phosphatidylethanolamine. Phosphatidylserine <=> Phosphatidylethanolamine + CO2 (R02055, EC 4.1.1.65). Catalysed by phosphatidylserine decarboxylase: 105328305.

Further reactions
* Cholesterol <=> 7alpha-Hydroxycholesterol. Cholesterol + Oxygen + [Reduced NADPH---hemoprotein reductase] <=> 7alpha-Hydroxycholesterol + [Oxidized NADPH---hemoprotein reductase] + H2O (R01463, EC 1.14.14.23). Catalysed by cholesterol 7alpha-monooxygenase: 105347692.
* (25R)-3alpha,7alpha,12alpha-Trihydroxy-5beta-cholestan-26-oyl-CoA <=> (25S)-3alpha,7alpha,12alpha-Trihydroxy-5beta-cholestan-26-oyl-CoA (R08734, EC 5.1.99.4). Catalysed by alpha-methylacyl-CoA racemase: 105335665.
* Choloyl-CoA <=> Cholic acid. Choloyl-CoA + H2O <=> Cholic acid + CoA (R07296, EC 3.1.2.27). Catalysed by bile acid-CoA:amino acid N-acyltransferase: 105328098; acyl-CoA thioesterase 8: 105345904.
* (25R)-3alpha,7alpha-Dihydroxy-5beta-cholestanoyl-CoA <=> (25S)-3alpha,7alpha-Dihydroxy-5beta-cholestanoyl-CoA (R08739, EC 5.1.99.4). Catalysed by alpha-methylacyl-CoA racemase: 105335665.
* Chenodeoxycholoyl-CoA <=> Chenodeoxycholate. Chenodeoxycholate + CoA <=> Chenodeoxycholoyl-CoA + H2O (R03974, EC 3.1.2.27). Catalysed by bile acid-CoA:amino acid N-acyltransferase: 105328098; acyl-CoA thioesterase 8: 105345904.
* 4alpha-Methylfecosterol <=> 24-Methylenelophenol (R07484, EC 5.3.3.5). Catalysed by cholestenol Delta-isomerase: 105317278.
* Delta7-Avenasterol <=> 5-Dehydroavenasterol. Delta7-Avenasterol + 2 Ferrocytochrome b5 + Oxygen + 2 H+ <=> 5-Dehydroavenasterol + 2 Ferricytochrome b5 + 2 H2O (R07486, EC 1.14.19.20). Catalysed by Delta7-sterol 5-desaturase: 105323181, 105323182, 105348227.
* 5-Dehydroavenasterol <=> Isofucosterol (R07487, EC 1.3.1.21). Catalysed by 7-dehydrocholesterol reductase: 105325856.
* Isofucosterol <=> beta-Sitosterol. Isofucosterol + NADPH + H+ <=> beta-Sitosterol + NADP+ (R07488, EC 1.3.1.-). Catalysed by Delta24-sterol reductase: 105347433.
* Episterol <=> 5-Dehydroepisterol. Episterol + 2 Ferrocytochrome b5 + Oxygen + 2 H+ <=> 5-Dehydroepisterol + 2 Ferricytochrome b5 + 2 H2O (R07491, EC 1.14.19.20). Catalysed by Delta7-sterol 5-desaturase: 105323181, 105323182, 105348227.
* 5-Dehydroepisterol <=> 24-Methylenecholesterol (R07492, EC 1.3.1.21). Catalysed by 7-dehydrocholesterol reductase: 105325856.
* 24-Methylenecholesterol <=> Campesterol. 24-Methylenecholesterol + NADPH + H+ <=> Campesterol + NADP+ (R07493, EC 1.3.1.-). Catalysed by Delta24-sterol reductase: 105347433.
* (3S)-Citramalyl-CoA <=> Acetyl-CoA + Pyruvate (R00237, EC 4.1.3.25). Catalysed by (S)-citramalyl-CoA lyase: 105320500.
* OPC8-CoA <=> trans-2-Enoyl-OPC8-CoA. OPC8-CoA + FAD <=> trans-2-Enoyl-OPC8-CoA + FADH2 (R07888, EC 1.3.3.6). Catalysed by acyl-CoA oxidase: 105319409, 105325279, 105330585, 105339789, 105346656.
* 3-Oxo-OPC8-CoA <=> OPC6-CoA. OPC6-CoA + Acetyl-CoA <=> CoA + 3-Oxo-OPC8-CoA (R07891, EC 2.3.1.16). Catalysed by acetyl-CoA acyltransferase 1: 105319875.
* OPC6-CoA <=> trans-2-Enoyl-OPC6-CoA. OPC6-CoA + FAD <=> trans-2-Enoyl-OPC6-CoA + FADH2 (R07892, EC 1.3.3.6). Catalysed by acyl-CoA oxidase: 105319409, 105325279, 105330585, 105339789, 105346656.
* 3-Oxo-OPC6-CoA <=> OPC4-CoA. OPC4-CoA + Acetyl-CoA <=> CoA + 3-Oxo-OPC6-CoA (R07895, EC 2.3.1.16). Catalysed by acetyl-CoA acyltransferase 1: 105319875.
* OPC4-CoA <=> trans-2-Enoyl-OPC4-CoA. OPC4-CoA + FAD <=> trans-2-Enoyl-OPC4-CoA + FADH2 (R07896, EC 1.3.3.6). Catalysed by acyl-CoA oxidase: 105319409, 105325279, 105330585, 105339789, 105346656.
* 3-Oxo-OPC4-CoA <=> (+)-7-Isojasmonic acid CoA. (+)-7-Isojasmonic acid CoA + Acetyl-CoA <=> CoA + 3-Oxo-OPC4-CoA (R07899, EC 2.3.1.16). Catalysed by acetyl-CoA acyltransferase 1: 105319875.
* Pyruvate <=> Oxaloacetate. ATP + Pyruvate + HCO3- <=> ADP + Orthophosphate + Oxaloacetate (R00344, EC 6.4.1.1). Catalysed by pyruvate carboxylase: 105326362.
* Citrate <=> Acetyl-CoA. ATP + Citrate + CoA <=> ADP + Orthophosphate + Acetyl-CoA + Oxaloacetate (R00352, EC 2.3.3.8). Catalysed by ATP citrate (pro-S)-lyase: 105335901.
* (2S)-Ethylmalonyl-CoA <=> (2R)-Ethylmalonyl-CoA (R09979, EC 5.1.99.1). Catalysed by methylmalonyl-CoA/ethylmalonyl-CoA epimerase: 105324487.
* 2-Oxoglutarate <=> L-Glutamate. L-Glutamate + NADP+ + H2O <=> 2-Oxoglutarate + Ammonia + NADPH + H+ (R00248, EC 1.4.1.3). Catalysed by glutamate dehydrogenase (NAD(P)+): 105348957.
* D-Erythrose 4-phosphate + Glycerone phosphate <=> Sedoheptulose 1,7-bisphosphate. Sedoheptulose 1,7-bisphosphate <=> Glycerone phosphate + D-Erythrose 4-phosphate (R01829, EC 4.1.2.13). Catalysed by fructose-bisphosphate aldolase, class I: 105335896, 105338126.
* 3-Methyl-2-oxobutanoic acid <=> L-Valine. L-Valine + 2-Oxoglutarate <=> 3-Methyl-2-oxobutanoic acid + L-Glutamate (R01214, EC 2.6.1.42). Catalysed by branched-chain amino acid aminotransferase: 105326858.
* (S)-3-Methyl-2-oxopentanoic acid <=> L-Isoleucine. L-Isoleucine + 2-Oxoglutarate <=> (S)-3-Methyl-2-oxopentanoic acid + L-Glutamate (R02199, EC 2.6.1.42). Catalysed by branched-chain amino acid aminotransferase: 105326858.
* D-Glycerate <=> 2-Phospho-D-glycerate. D-Glycerate + ATP <=> 2-Phospho-D-glycerate + ADP (R08572, EC 2.7.1.165). Catalysed by glycerate 2-kinase: 105331636.
* L-Glutamate <=> L-Glutamyl-tRNA(Glu). tRNA(Glu) + L-Glutamate + ATP <=> L-Glutamyl-tRNA(Glu) + Diphosphate + AMP (R05578, EC 6.1.1.17). Catalysed by glutamyl-tRNA synthetase: 105337244; bifunctional glutamyl/prolyl-tRNA synthetase: 105322420.
* Malonyl-[acp] methyl ester <=> 3-Ketoglutaryl-[acp] methyl ester. Malonyl-[acp] methyl ester + Malonyl-[acyl-carrier protein] <=> 3-Ketoglutaryl-[acp] methyl ester + CO2 + Acyl-carrier protein (R10115, EC 2.3.1.179). Catalysed by 3-oxoacyl-[acyl-carrier-protein] synthase II: 105333760.
* Glutaryl-[acp] methyl ester <=> 3-Ketopimeloyl-[acp] methyl ester. Glutaryl-[acp] methyl ester + Malonyl-[acyl-carrier protein] <=> 3-Ketopimeloyl-[acp] methyl ester + CO2 + Acyl-carrier protein (R10119, EC 2.3.1.179). Catalysed by 3-oxoacyl-[acyl-carrier-protein] synthase II: 105333760.
* Dodecanoyl-[acyl-carrier protein] <=> Dodecanoic acid. Dodecanoyl-[acyl-carrier protein] + H2O <=> Acyl-carrier protein + Dodecanoic acid (R04014, EC 3.1.2.21). Catalysed by medium-chain acyl-[acyl-carrier-protein] hydrolase: 105339010.
* Uridine <=> alpha-D-Ribose 1-phosphate. Uridine + Orthophosphate <=> Uracil + alpha-D-Ribose 1-phosphate (R01876, EC 2.4.2.3). Catalysed by uridine phosphorylase: 105329021, 105330253.
* Riboflavin <=> FMN. ATP + Riboflavin <=> ADP + FMN (R00549, EC 2.7.1.26). Catalysed by riboflavin kinase: 105332725, 117688402.
* FMN <=> FAD. ATP + FMN <=> Diphosphate + FAD (R00161, EC 2.7.7.2). Catalysed by FAD synthetase: 105330233.
* 5-Methoxy-2-methyl-3-(all-trans-polyprenyl)benzene-1,4-diol <=> 3-Demethylubiquinol. 5-Methoxy-2-methyl-3-(all-trans-polyprenyl)benzene-1,4-diol + Reduced acceptor + Oxygen <=> 3-Demethylubiquinol + Acceptor + H2O (R12067, EC 1.14.99.60). Catalysed by 3-demethoxyubiquinol 3-hydroxylase: 105319133.
* meso-2,6-Diaminoheptanedioate <=> L-Lysine. meso-2,6-Diaminoheptanedioate <=> L-Lysine + CO2 (R00451, EC 4.1.1.20). Catalysed by diaminopimelate decarboxylase: 105347887.
* L-Cystathionine <=> L-Homocysteine. L-Cystathionine + H2O <=> L-Homocysteine + Ammonia + Pyruvate (R01286, EC 4.4.1.13). Catalysed by kynurenine---oxoglutarate transaminase / cysteine-S-conjugate beta-lyase / glutamine---phenylpyruvate transaminase: 105325285, 105325286, 105327675.
* L-Homocysteine <=> L-Methionine. 5-Methyltetrahydrofolate + L-Homocysteine <=> Tetrahydrofolate + L-Methionine (R00946, EC 2.1.1.13). Catalysed by 5-methyltetrahydrofolate--homocysteine methyltransferase: 105340692.
* Cob(II)yrinate a,c diamide <=> Adenosyl cobyrinate a,c diamide. 2 ATP + 2 Cob(II)yrinate a,c diamide + [Reduced NADPH---hemoprotein reductase] <=> 2 Triphosphate + 2 Adenosyl cobyrinate a,c diamide + [Oxidized NADPH---hemoprotein reductase] (R12184, EC 2.5.1.17). Catalysed by cob(I)alamin adenosyltransferase: 105343480.
* 5-Carboxy-2-pentenoyl-CoA <=> (3S)-3-Hydroxyadipyl-CoA. 5-Carboxy-2-pentenoyl-CoA + H2O <=> (3S)-3-Hydroxyadipyl-CoA (R06942, EC 4.2.1.17). Catalysed by enoyl-CoA hydratase: 105341094; enoyl-CoA hydratase / 3-hydroxyacyl-CoA dehydrogenase / 3,2-trans-enoyl-CoA isomerase: 105343896, 117683556; enoyl-CoA hydratase / long-chain 3-hydroxyacyl-CoA dehydrogenase: 105342066.
* (3S)-3-Hydroxyadipyl-CoA <=> 3-Oxoadipyl-CoA. (3S)-3-Hydroxyadipyl-CoA + NAD+ <=> 3-Oxoadipyl-CoA + NADH + H+ (R06941, EC 1.1.1.35). Catalysed by 3-hydroxyacyl-CoA dehydrogenase: 105348652; enoyl-CoA hydratase / 3-hydroxyacyl-CoA dehydrogenase / 3,2-trans-enoyl-CoA isomerase: 105343896, 117683556.
* D-Fructose 6-phosphate <=> D-Mannose 6-phosphate. D-Mannose 6-phosphate <=> D-Fructose 6-phosphate (R00772, EC 5.3.1.8). Catalysed by mannose-6-phosphate isomerase: 105337494.
* L-Galactose <=> L-Galactono-1,4-lactone. L-Galactose + NAD+ <=> L-Galactono-1,4-lactone + NADH + H+ (R07675, EC 1.1.1.122). Catalysed by D-threo-aldose 1-dehydrogenase: 109618452.

The pathway described above: Metabolic pathways - Magallana gigas (Pacific oyster)
KEGG pathway crg01100
